# Carbon metabolism - Draconibacterium orientale
KEGG pathway dori01200
Organism: Draconibacterium orientale (Prokaryotes > Bacteria > Bacteroidota > Draconibacterium)
Derived from the reference map by orthology, which does not show that the pathway is active here.
Class: Pathway map

Carbon metabolism is the most basic aspect of life. This map presents an overall view of central carbon metabolism, where the number of carbons is shown for each compound denoted by a circle, excluding a cofactor (CoA, CoM, THF, or THMPT) that is replaced by an asterisk. The map contains carbon utilization pathways of glycolysis (map00010), pentose phosphate pathway (map00030), and citrate cycle (map00020), and six known carbon fixation pathways (map00710 and map00720) as well as some pathways of methane metabolism (map00680). The six carbon fixation pathways are: (1) reductive pentose phosphate cycle (Calvin cycle) in plants and cyanobacteria that perform oxygenic photosynthesis, (2) reductive citrate cycle in photosynthetic green sulfur bacteria and some chemolithoautotrophs, (3) 3-hydroxypropionate bi-cycle in photosynthetic green nonsulfur bacteria, two variants of 4-hydroxybutyrate pathways in Crenarchaeota called (4) hydroxypropionate-hydroxybutyrate cycle and (5) dicarboxylate-hydroxybutyrate cycle, and (6) reductive acetyl-CoA pathway in methanogenic bacteria.

Pentose phosphate pathway (Pentose phosphate cycle) (module M00004, complete in this genome):
1) beta-D-Glucose 6-phosphate => D-Glucono-1,5-lactone 6-phosphate. beta-D-Glucose 6-phosphate + NADP+ <=> D-Glucono-1,5-lactone 6-phosphate + NADPH + H+ (R02736, EC 1.1.1.363, 1.1.1.49). Catalysed by glucose-6-phosphate 1-dehydrogenase: FH5T_14035. Alternatively: beta-D-Glucose 6-phosphate + NAD+ <=> D-Glucono-1,5-lactone 6-phosphate + NADH + H+ (R10907, EC 1.1.1.363). Catalysed by glucose-6-phosphate 1-dehydrogenase: FH5T_14035.
2) D-Glucono-1,5-lactone 6-phosphate => 6-Phospho-D-gluconate. D-Glucono-1,5-lactone 6-phosphate + H2O <=> 6-Phospho-D-gluconate (R02035, EC 3.1.1.31). Catalysed by 6-phosphogluconolactonase: FH5T_14030; 6-phosphogluconolactonase: FH5T_01445.
3) 6-Phospho-D-gluconate => D-Ribulose 5-phosphate. 6-Phospho-D-gluconate + NADP+ <=> D-Ribulose 5-phosphate + CO2 + NADPH + H+ (R01528, EC 1.1.1.44). Catalysed by 6-phosphogluconate dehydrogenase: FH5T_18270. Alternatively: 6-Phospho-D-gluconate + NAD+ <=> D-Ribulose 5-phosphate + CO2 + NADH + H+ (R10221, EC 1.1.1.343). Catalysed by 6-phosphogluconate dehydrogenase: FH5T_18270.
4) D-Ribulose 5-phosphate <=> D-Xylulose 5-phosphate (R01529, EC 5.1.3.1). Catalysed by ribulose-phosphate 3-epimerase: FH5T_13820.
5) From the product of step 3: D-Ribulose 5-phosphate <=> D-Ribose 5-phosphate. D-Ribose 5-phosphate <=> D-Ribulose 5-phosphate (R01056, EC 5.3.1.6). Catalysed by ribose 5-phosphate isomerase B: FH5T_07855.
6) D-Ribose 5-phosphate + D-Xylulose 5-phosphate <=> Sedoheptulose 7-phosphate + D-Glyceraldehyde 3-phosphate. Sedoheptulose 7-phosphate + D-Glyceraldehyde 3-phosphate <=> D-Ribose 5-phosphate + D-Xylulose 5-phosphate (R01641, EC 2.2.1.1). Catalysed by transketolase: FH5T_12620.
7) Sedoheptulose 7-phosphate + D-Glyceraldehyde 3-phosphate <=> D-Erythrose 4-phosphate + D-Fructose 6-phosphate (R08575, EC 2.2.1.2). Catalysed by transaldolase: FH5T_00235.
8) D-Erythrose 4-phosphate + D-Xylulose 5-phosphate <=> D-Fructose 6-phosphate + D-Glyceraldehyde 3-phosphate. D-Fructose 6-phosphate + D-Glyceraldehyde 3-phosphate <=> D-Erythrose 4-phosphate + D-Xylulose 5-phosphate (R01067, EC 2.2.1.1). Catalysed by transketolase: FH5T_12620.
9) D-Fructose 6-phosphate <=> alpha-D-Glucose 6-phosphate. alpha-D-Glucose 6-phosphate <=> D-Fructose 6-phosphate (R13199, EC 5.3.1.9). Catalysed by glucose-6-phosphate isomerase: pgi (FH5T_11635).
10) alpha-D-Glucose 6-phosphate <=> beta-D-Glucose 6-phosphate (R02739, EC 5.3.1.9). Catalysed by glucose-6-phosphate isomerase: pgi.

Glycolysis (Embden-Meyerhof pathway), glucose => pyruvate (module M00001, complete in this genome):
1) alpha-D-Glucose => alpha-D-Glucose 6-phosphate. ATP + alpha-D-Glucose <=> ADP + alpha-D-Glucose 6-phosphate (R01786, EC 2.7.1.1, 2.7.1.2). Catalysed by hexokinase: FH5T_05565; glucokinase: FH5T_07210. Alternatively: Polyphosphate + alpha-D-Glucose <=> Polyphosphate + alpha-D-Glucose 6-phosphate (R02189, EC 2.7.1.63). Catalysed by polyphosphate glucokinase: FH5T_17955.
2) alpha-D-Glucose 6-phosphate <=> D-Fructose 6-phosphate. Reaction R13199 (pgi), as in step 9 of module M00004.
3) D-Fructose 6-phosphate => D-Fructose 1,6-bisphosphate. ATP + D-Fructose 6-phosphate <=> ADP + D-Fructose 1,6-bisphosphate (R00756, EC 2.7.1.11). Catalysed by 6-phosphofructokinase 1: FH5T_06180; ATP-dependent phosphofructokinase / diphosphate-dependent phosphofructokinase: FH5T_12440.
4) D-Fructose 1,6-bisphosphate <=> Glycerone phosphate + D-Glyceraldehyde 3-phosphate (R01068, EC 4.1.2.13). Catalysed by fructose-bisphosphate aldolase, class II: FH5T_07445, FH5T_07455.
5) Glycerone phosphate <=> D-Glyceraldehyde 3-phosphate. D-Glyceraldehyde 3-phosphate <=> Glycerone phosphate (R01015, EC 5.3.1.1). Catalysed by triosephosphate isomerase (TIM): FH5T_21045.
6) D-Glyceraldehyde 3-phosphate <=> 3-Phospho-D-glyceroyl phosphate. D-Glyceraldehyde 3-phosphate + Orthophosphate + NAD+ <=> 3-Phospho-D-glyceroyl phosphate + NADH + H+ (R01061, EC 1.2.1.12). Catalysed by glyceraldehyde 3-phosphate dehydrogenase (phosphorylating): FH5T_04305.
7) 3-Phospho-D-glyceroyl phosphate <=> 3-Phospho-D-glycerate. ATP + 3-Phospho-D-glycerate <=> ADP + 3-Phospho-D-glyceroyl phosphate (R01512, EC 2.7.2.3). Catalysed by phosphoglycerate kinase: pgk (FH5T_08775).
8) 3-Phospho-D-glycerate <=> 2-Phospho-D-glycerate. 2-Phospho-D-glycerate <=> 3-Phospho-D-glycerate (R01518, EC 5.4.2.11, 5.4.2.12). Catalysed by 2,3-bisphosphoglycerate-independent phosphoglycerate mutase: FH5T_09395; 2,3-bisphosphoglycerate-dependent phosphoglycerate mutase: FH5T_14520; 2,3-bisphosphoglycerate-independent phosphoglycerate mutase: FH5T_13805.
9) 2-Phospho-D-glycerate <=> Phosphoenolpyruvate. 2-Phospho-D-glycerate <=> Phosphoenolpyruvate + H2O (R00658, EC 4.2.1.11). Catalysed by enolase 1/2/3: eno (FH5T_17425).
10) Phosphoenolpyruvate => Pyruvate. ATP + Pyruvate <=> ADP + Phosphoenolpyruvate (R00200, EC 2.7.1.40). Catalysed by pyruvate kinase: FH5T_21285.

Citrate cycle (TCA cycle, Krebs cycle) (module M00009, complete in this genome):
1) Acetyl-CoA + Oxaloacetate <=> Citrate. Citrate + CoA <=> Acetyl-CoA + H2O + Oxaloacetate (R00351, EC 2.3.3.1). Catalysed by citrate synthase: FH5T_13590.
2) Citrate => Isocitrate. Citrate <=> cis-Aconitate + H2O (R01325, EC 4.2.1.3). Catalysed by aconitate hydratase: FH5T_13605. Then: Isocitrate <=> cis-Aconitate + H2O (R01900, EC 4.2.1.3). Catalysed by aconitate hydratase: FH5T_13605. Alternatively: Citrate <=> Isocitrate (R01324, EC 4.2.1.3). Catalysed by aconitate hydratase: FH5T_13605.
3) Isocitrate => 2-Oxoglutarate. Isocitrate + NADP+ <=> Oxalosuccinate + NADPH + H+ (R01899, EC 1.1.1.42). Catalysed by isocitrate dehydrogenase: FH5T_13595, FH5T_13600. Then: Oxalosuccinate <=> 2-Oxoglutarate + CO2 (R00268, EC 1.1.1.42). Catalysed by isocitrate dehydrogenase: FH5T_13595, FH5T_13600. Alternatively: Isocitrate + NADP+ <=> 2-Oxoglutarate + CO2 + NADPH + H+ (R00267, EC 1.1.1.42). Catalysed by isocitrate dehydrogenase: FH5T_13595, FH5T_13600.
4) 2-Oxoglutarate + Enzyme N6-(lipoyl)lysine => [Dihydrolipoyllysine-residue succinyltransferase] S-succinyldihydrolipoyllysine. 2-Oxoglutarate + Thiamin diphosphate <=> 3-Carboxy-1-hydroxypropyl-ThPP + CO2 (R00621, EC 1.2.4.2). Catalysed by 2-oxoglutarate dehydrogenase E1 component: FH5T_00055. Then: 3-Carboxy-1-hydroxypropyl-ThPP + Enzyme N6-(lipoyl)lysine <=> [Dihydrolipoyllysine-residue succinyltransferase] S-succinyldihydrolipoyllysine + Thiamin diphosphate (R03316, EC 1.2.4.2). Catalysed by 2-oxoglutarate dehydrogenase E1 component: FH5T_00055. Alternatively: 2-Oxoglutarate + Enzyme N6-(lipoyl)lysine <=> [Dihydrolipoyllysine-residue succinyltransferase] S-succinyldihydrolipoyllysine + CO2 (R01700, EC 1.2.4.2). Catalysed by 2-oxoglutarate dehydrogenase E1 component: FH5T_00055.
5) [Dihydrolipoyllysine-residue succinyltransferase] S-succinyldihydrolipoyllysine => Succinyl-CoA + Enzyme N6-(dihydrolipoyl)lysine. Succinyl-CoA + Enzyme N6-(dihydrolipoyl)lysine <=> CoA + [Dihydrolipoyllysine-residue succinyltransferase] S-succinyldihydrolipoyllysine (R02570, EC 2.3.1.61). Catalysed by 2-oxoglutarate dehydrogenase E2 component (dihydrolipoamide succinyltransferase): FH5T_18930.
6) Enzyme N6-(dihydrolipoyl)lysine => Enzyme N6-(lipoyl)lysine. Enzyme N6-(dihydrolipoyl)lysine + NAD+ <=> Enzyme N6-(lipoyl)lysine + NADH + H+ (R07618, EC 1.8.1.4). Catalysed by dihydrolipoyl dehydrogenase: FH5T_01005, FH5T_12570.
Alternative to steps 4-5: 2-Oxoglutarate <=> Succinyl-CoA. 2 Reduced ferredoxin + Succinyl-CoA + CO2 + 2 H+ <=> 2 Oxidized ferredoxin + 2-Oxoglutarate + CoA (R01197, EC 1.2.7.11, 1.2.7.3). Catalysed by 2-oxoglutarate/2-oxoacid ferredoxin oxidoreductase subunit alpha: FH5T_16490, FH5T_21890; 2-oxoglutarate/2-oxoacid ferredoxin oxidoreductase subunit beta: FH5T_16495, FH5T_21885; 2-oxoglutarate ferredoxin oxidoreductase subunit delta: FH5T_16485; 2-oxoglutarate ferredoxin oxidoreductase subunit gamma: FH5T_16500.
7) Succinyl-CoA <=> Succinate. ATP + Succinate + CoA <=> ADP + Orthophosphate + Succinyl-CoA (R00405, EC 6.2.1.5). Catalysed by succinyl-CoA synthetase alpha subunit: FH5T_10935; succinyl-CoA synthetase beta subunit: sucC (FH5T_10930).
8) Succinate <=> Fumarate. Quinone + Succinate <=> Hydroquinone + Fumarate (R02164, EC 1.3.5.1). Catalysed by succinate dehydrogenase flavoprotein subunit: sdhA (FH5T_08625); succinate dehydrogenase iron-sulfur subunit: FH5T_08635; succinate dehydrogenase cytochrome b subunit: FH5T_08620.
9) Fumarate <=> (S)-Malate. (S)-Malate <=> Fumarate + H2O (R01082, EC 4.2.1.2). Catalysed by fumarate hydratase, class I: FH5T_21185; fumarate hydratase, class II: fumC (FH5T_13150).
10) (S)-Malate <=> Oxaloacetate. (S)-Malate + NAD+ <=> Oxaloacetate + NADH + H+ (R00342, EC 1.1.1.37). Catalysed by malate dehydrogenase: FH5T_10725.

Glycine cleavage system (module M00621, complete in this genome):
1) Glycine + Lipoylprotein <=> [Protein]-S8-aminomethyldihydrolipoyllysine + CO2 (R03425, EC 1.4.4.2). Catalysed by glycine cleavage system P protein (glycine dehydrogenase): FH5T_12385.
2) [Protein]-S8-aminomethyldihydrolipoyllysine + Tetrahydrofolate <=> Dihydrolipoylprotein + 5,10-Methylenetetrahydrofolate + Ammonia (R04125, EC 2.1.2.10). Catalysed by glycine cleavage system T protein (aminomethyltransferase): FH5T_12215.
3) Dihydrolipoylprotein => Lipoylprotein. Dihydrolipoylprotein + NAD+ <=> Lipoylprotein + NADH + H+ (R03815, EC 1.8.1.4). Catalysed by dihydrolipoyl dehydrogenase: FH5T_01005, FH5T_12570.
4) From the substrate of step 2: Glycine + Tetrahydrofolate => Ammonia + 5,10-Methylenetetrahydrofolate. Glycine + Tetrahydrofolate + NAD+ <=> 5,10-Methylenetetrahydrofolate + Ammonia + CO2 + NADH + H+ (R01221, EC 1.4.1.27). Catalysed by glycine cleavage system P protein (glycine dehydrogenase): FH5T_12385; dihydrolipoyl dehydrogenase: FH5T_01005, FH5T_12570; glycine cleavage system T protein (aminomethyltransferase): FH5T_12215; glycine cleavage system H protein: FH5T_01620.

Pyruvate oxidation, pyruvate => acetyl-CoA (module M00307, complete in this genome):
1) Pyruvate + Thiamin diphosphate => 2-(alpha-Hydroxyethyl)thiamine diphosphate. Reaction R00014. No gene is listed for this step.
2) 2-(alpha-Hydroxyethyl)thiamine diphosphate + Enzyme N6-(lipoyl)lysine => [Dihydrolipoyllysine-residue acetyltransferase] S-acetyldihydrolipoyllysine + Thiamin diphosphate. Reaction R03270. No gene is listed for this step.
3) [Dihydrolipoyllysine-residue acetyltransferase] S-acetyldihydrolipoyllysine => Acetyl-CoA + Enzyme N6-(dihydrolipoyl)lysine. Acetyl-CoA + Enzyme N6-(dihydrolipoyl)lysine <=> CoA + [Dihydrolipoyllysine-residue acetyltransferase] S-acetyldihydrolipoyllysine (R02569, EC 2.3.1.12). Catalysed by pyruvate dehydrogenase E2 component (dihydrolipoyllysine-residue acetyltransferase): FH5T_01010.
Alternative to steps 1-3: Pyruvate => Acetyl-CoA. Pyruvate + CoA + NAD+ <=> Acetyl-CoA + CO2 + NADH + H+ (R00209, EC 1.2.1.104). Catalysed by dihydrolipoyl dehydrogenase: FH5T_01005, FH5T_12570; pyruvate dehydrogenase E2 component (dihydrolipoyllysine-residue acetyltransferase): FH5T_01010. Alternatively: 2 Reduced ferredoxin + Acetyl-CoA + CO2 + 2 H+ <=> 2 Oxidized ferredoxin + Pyruvate + CoA (R01196, EC 1.2.7.1, 1.2.7.11). Catalysed by 2-oxoglutarate/2-oxoacid ferredoxin oxidoreductase subunit alpha: FH5T_16490, FH5T_21890; 2-oxoglutarate/2-oxoacid ferredoxin oxidoreductase subunit beta: FH5T_16495, FH5T_21885; pyruvate-ferredoxin/flavodoxin oxidoreductase: FH5T_16570. Alternatively: Pyruvate + CoA + Oxidized flavodoxin <=> Acetyl-CoA + CO2 + Reduced flavodoxin (R10866, EC 1.2.8.1). Catalysed by pyruvate-ferredoxin/flavodoxin oxidoreductase: FH5T_16570.
4) Enzyme N6-(dihydrolipoyl)lysine => Enzyme N6-(lipoyl)lysine. Reaction R07618 (FH5T_01005, FH5T_12570), as in step 6 of module M00009.

Cysteine biosynthesis, serine => cysteine (module M00021, complete in this genome):
1) L-Serine => O-Acetyl-L-serine. L-Serine + Acetyl-CoA <=> O-Acetyl-L-serine + CoA (R00586, EC 2.3.1.30). Catalysed by serine O-acetyltransferase: FH5T_17685.
2) O-Acetyl-L-serine + Hydrogen sulfide => L-Cysteine. O-Acetyl-L-serine + Hydrogen sulfide <=> L-Cysteine + Acetate (R00897, EC 2.5.1.47). Catalysed by cysteine synthase: FH5T_05200.

Phosphate acetyltransferase-acetate kinase pathway, acetyl-CoA => acetate (module M00579, complete in this genome):
1) Acetyl-CoA <=> Acetyl phosphate. Acetyl-CoA + Orthophosphate <=> CoA + Acetyl phosphate (R00230, EC 2.3.1.8). Catalysed by phosphate acetyltransferase: FH5T_12605.
2) Acetyl phosphate <=> Acetate. ATP + Acetate <=> ADP + Acetyl phosphate (R00315, EC 2.7.2.1). Catalysed by acetate kinase: FH5T_12610.

CAM (Crassulacean acid metabolism), light (module M00169, complete in this genome):
1) (S)-Malate <=> Pyruvate + CO2. (S)-Malate + NADP+ <=> Pyruvate + CO2 + NADPH + H+ (R00216, EC 1.1.1.40). Catalysed by malate dehydrogenase (oxaloacetate-decarboxylating)(NADP+): FH5T_21730.
2) Pyruvate => Phosphoenolpyruvate. ATP + Pyruvate + Orthophosphate <=> AMP + Phosphoenolpyruvate + Diphosphate (R00206, EC 2.7.9.1). Catalysed by pyruvate, orthophosphate dikinase: FH5T_12195.

Reductive citrate cycle (Arnon-Buchanan cycle) (module M00173, partly present):
1) Acetyl-CoA <=> Pyruvate. Reaction R01196 (FH5T_16490, FH5T_21890, FH5T_16495, FH5T_21885, FH5T_16570), as in the alternative to steps 1-3 of module M00307. Alternatively: Reaction R10866 (FH5T_16570), as in the alternative to steps 1-3 of module M00307.
2) Pyruvate => Phosphoenolpyruvate. Reaction R00206 (FH5T_12195), as in step 2 of module M00169.
3) Phosphoenolpyruvate => Oxaloacetate. Orthophosphate + Oxaloacetate <=> H2O + Phosphoenolpyruvate + CO2 (R00345, EC 4.1.1.31). Catalysed by phosphoenolpyruvate carboxylase: FH5T_03865.
Alternative to steps 2-3: Pyruvate => Oxaloacetate. ATP + Pyruvate + HCO3- <=> ADP + Orthophosphate + Oxaloacetate (R00344, EC 6.4.1.1). Catalysed by pyruvate carboxylase subunit B: FH5T_07020, FH5T_13545.
4) Oxaloacetate <=> (S)-Malate. Reaction R00342 (FH5T_10725), as in step 10 of module M00009.
5) (S)-Malate <=> Fumarate. Reaction R01082 (FH5T_21185, fumC), as in step 9 of module M00009.
6) Fumarate <=> Succinate. Reaction R02164 (sdhA, FH5T_08635, FH5T_08620), as in step 8 of module M00009.
7) Succinate <=> Succinyl-CoA. Reaction R00405 (FH5T_10935, sucC), as in step 7 of module M00009.
8) Succinyl-CoA <=> 2-Oxoglutarate. Reaction R01197 (FH5T_16490, FH5T_21890, FH5T_16495, FH5T_21885, FH5T_16485, FH5T_16500), as in the alternative to steps 4-5 of module M00009.
9) 2-Oxoglutarate <=> Isocitrate. Reaction R00267 (FH5T_13595, FH5T_13600), as in step 3 of module M00009.
10) Isocitrate => cis-Aconitate. Reaction R01900 (FH5T_13605), as in step 2 of module M00009.
11) cis-Aconitate => Citrate. Reaction R01325 (FH5T_13605), as in step 2 of module M00009.
12) Citrate => (3S)-Citryl-CoA. Reaction R01322. No gene is listed for this step.
13) (3S)-Citryl-CoA => Oxaloacetate + Acetyl-CoA. Reaction R00354. No gene is listed for this step.

Formaldehyde assimilation, serine pathway (module M00346, partly present):
1) Glycine => L-Serine. 5,10-Methylenetetrahydrofolate + Glycine + H2O <=> Tetrahydrofolate + L-Serine (R00945, EC 2.1.2.1). Catalysed by glycine hydroxymethyltransferase: glyA (FH5T_15075).
2) L-Serine => Hydroxypyruvate. Reaction R00588. No gene is listed for this step.
3) Hydroxypyruvate => D-Glycerate. D-Glycerate + NAD+ <=> Hydroxypyruvate + NADH + H+ (R01388, EC 1.1.1.29). Catalysed by glycerate dehydrogenase: FH5T_10115.
4) D-Glycerate => 2-Phospho-D-glycerate. Reaction R08572. No gene is listed for this step.
5) 2-Phospho-D-glycerate <=> Phosphoenolpyruvate. Reaction R00658 (eno), as in step 9 of module M00001.
6) Phosphoenolpyruvate => Oxaloacetate. Reaction R00345 (FH5T_03865), as in step 3 of module M00173.
7) Oxaloacetate <=> (S)-Malate. Reaction R00342 (FH5T_10725), as in step 10 of module M00009.
8) (S)-Malate => L-Malyl-CoA. Reaction R01256. No gene is listed for this step.
9) L-Malyl-CoA <=> Glyoxylate. Reaction R00473. No gene is listed for this step.
10) Glyoxylate => Glycine. Reaction R00588. No gene is listed for this step.

Semi-phosphorylative Entner-Doudoroff pathway, gluconate => glycerate-3P (module M00308, partly present):
1) D-Gluconic acid => 2-Dehydro-3-deoxy-D-gluconate. Reaction R01538. No gene is listed for this step.
2) 2-Dehydro-3-deoxy-D-gluconate => 2-Dehydro-3-deoxy-6-phospho-D-gluconate. ATP + 2-Dehydro-3-deoxy-D-gluconate <=> ADP + 2-Dehydro-3-deoxy-6-phospho-D-gluconate (R01541, EC 2.7.1.45). Catalysed by 2-dehydro-3-deoxygluconokinase: FH5T_15280, FH5T_18295.
3) 2-Dehydro-3-deoxy-6-phospho-D-gluconate <=> D-Glyceraldehyde 3-phosphate + Pyruvate (R05605, EC 4.1.2.14). Catalysed by 2-dehydro-3-deoxyphosphogluconate aldolase / (4S)-4-hydroxy-2-oxoglutarate aldolase: FH5T_15285.
4) D-Glyceraldehyde 3-phosphate <=> 3-Phospho-D-glyceroyl phosphate. Reaction R01061 (FH5T_04305), as in step 6 of module M00001.
5) 3-Phospho-D-glyceroyl phosphate <=> 3-Phospho-D-glycerate. Reaction R01512 (pgk), as in step 7 of module M00001.

Propanoyl-CoA metabolism, propanoyl-CoA => succinyl-CoA (module M00741, partly present):
1) Propanoyl-CoA => (S)-Methylmalonyl-CoA. ATP + Propanoyl-CoA + HCO3- <=> ADP + Orthophosphate + (S)-Methylmalonyl-CoA (R01859, EC 6.4.1.3). Catalysed by propionyl-CoA carboxylase beta subunit: FH5T_18230.
2) (S)-Methylmalonyl-CoA => (R)-Methylmalonyl-CoA. (R)-Methylmalonyl-CoA <=> (S)-Methylmalonyl-CoA (R02765, EC 5.1.99.1). Catalysed by methylmalonyl-CoA/ethylmalonyl-CoA epimerase: FH5T_18425.
3) (R)-Methylmalonyl-CoA <=> Succinyl-CoA (R00833, EC 5.4.99.2). Catalysed by methylmalonyl-CoA mutase: FH5T_10515, FH5T_10525.

Serine biosynthesis, glycerate-3P => serine (module M00020, partly present):
1) 3-Phospho-D-glycerate => 3-Phosphonooxypyruvate. 3-Phospho-D-glycerate + NAD+ <=> 3-Phosphonooxypyruvate + NADH + H+ (R01513, EC 1.1.1.95). Catalysed by D-3-phosphoglycerate dehydrogenase / 2-oxoglutarate reductase: FH5T_12225, FH5T_12625.
2) 3-Phosphonooxypyruvate => O-Phospho-L-serine. O-Phospho-L-serine + 2-Oxoglutarate <=> 3-Phosphonooxypyruvate + L-Glutamate (R04173, EC 2.6.1.52). Catalysed by phosphoserine aminotransferase: FH5T_12220.
3) O-Phospho-L-serine => L-Serine. Reaction R00582. No gene is listed for this step.

Further reactions:
Acetyl-CoA => Malonyl-CoA. ATP + Acetyl-CoA + HCO3- <=> ADP + Orthophosphate + Malonyl-CoA (R00742, EC 6.4.1.2). Catalysed by acetyl-CoA carboxylase, biotin carboxylase subunit: FH5T_18240.
(2S)-Ethylmalonyl-CoA <=> (2R)-Ethylmalonyl-CoA (R09979, EC 5.1.99.1). Catalysed by methylmalonyl-CoA/ethylmalonyl-CoA epimerase: FH5T_18425.
D-Erythrose 4-phosphate + Glycerone phosphate => Sedoheptulose 1,7-bisphosphate. Sedoheptulose 1,7-bisphosphate <=> Glycerone phosphate + D-Erythrose 4-phosphate (R01829, EC 4.1.2.13). Catalysed by fructose-bisphosphate aldolase, class II: FH5T_07445, FH5T_07455.
Acetate => Acetyl-CoA. ATP + Acetate + CoA <=> AMP + Diphosphate + Acetyl-CoA (R00235, EC 6.2.1.1). Catalysed by acetyl-CoA synthetase: FH5T_15120, FH5T_20545.
10-Formyltetrahydrofolate => 5,10-Methenyltetrahydrofolate. 5,10-Methenyltetrahydrofolate + H2O <=> 10-Formyltetrahydrofolate + H+ (R01655, EC 3.5.4.9). Catalysed by methylenetetrahydrofolate dehydrogenase (NADP+) / methenyltetrahydrofolate cyclohydrolase: FH5T_01110.
5,10-Methenyltetrahydrofolate => 5,10-Methylenetetrahydrofolate. 5,10-Methylenetetrahydrofolate + NADP+ <=> 5,10-Methenyltetrahydrofolate + NADPH (R01220, EC 1.5.1.5). Catalysed by methylenetetrahydrofolate dehydrogenase (NADP+) / methenyltetrahydrofolate cyclohydrolase: FH5T_01110.
5,10-Methylenetetrahydrofolate => 5-Methyltetrahydrofolate. 5-Methyltetrahydrofolate + NAD+ <=> 5,10-Methylenetetrahydrofolate + NADH + H+ (R07168, EC 1.5.1.54). Catalysed by methylenetetrahydrofolate reductase (NADH): FH5T_06680.
Oxaloacetate => Phosphoenolpyruvate. ATP + Oxaloacetate <=> ADP + Phosphoenolpyruvate + CO2 (R00341, EC 4.1.1.49). Catalysed by phosphoenolpyruvate carboxykinase (ATP): FH5T_21270.
D-Ribose 5-phosphate <=> 5-Phospho-alpha-D-ribose 1-diphosphate. ATP + D-Ribose 5-phosphate <=> AMP + 5-Phospho-alpha-D-ribose 1-diphosphate (R01049, EC 2.7.6.1). Catalysed by ribose-phosphate pyrophosphokinase: FH5T_14155.
(Z)-But-2-ene-1,2,3-tricarboxylate <=> (2S,3R)-3-Hydroxybutane-1,2,3-tricarboxylate. (2S,3R)-3-Hydroxybutane-1,2,3-tricarboxylate <=> (Z)-But-2-ene-1,2,3-tricarboxylate + H2O (R04425, EC 4.2.1.99). Catalysed by aconitate hydratase A / 2-methylisocitrate dehydratase: FH5T_13605.
2-Oxoglutarate => Succinyl-CoA. 2-Oxoglutarate + CoA + NAD+ <=> Succinyl-CoA + CO2 + NADH + H+ (R08549, EC 1.2.1.105). Catalysed by 2-oxoglutarate dehydrogenase E1 component: FH5T_00055; dihydrolipoyl dehydrogenase: FH5T_01005, FH5T_12570; 2-oxoglutarate dehydrogenase E2 component (dihydrolipoamide succinyltransferase): FH5T_18930.
alpha-D-Glucose 6-phosphate <=> beta-D-Fructose 6-phosphate (R02740, EC 5.3.1.9). Catalysed by glucose-6-phosphate isomerase: pgi.
L-Serine => Ammonia + Pyruvate. L-Serine <=> Pyruvate + Ammonia (R00220, EC 4.3.1.17, 4.3.1.19). Catalysed by L-serine dehydratase: FH5T_19575; threonine dehydratase: FH5T_11325, FH5T_15000.
Ammonia => Carbamoyl phosphate. ATP + Ammonia + HCO3- <=> ADP + Carbamoyl phosphate + H2O (R00150, EC 2.7.2.2). Catalysed by carbamate kinase: FH5T_21320.

Modules complete in this genome:
Cysteine biosynthesis, serine => cysteine (M00021)
Citrate cycle, first carbon oxidation, oxaloacetate => 2-oxoglutarate (M00010)
Citrate cycle, second carbon oxidation, 2-oxoglutarate => oxaloacetate (M00011)
Glycolysis, core module involving three-carbon compounds (M00002)
Pentose phosphate pathway (Pentose phosphate cycle) (M00004)
PRPP biosynthesis, ribose-5P => PRPP (M00005)
Pentose phosphate pathway, oxidative phase, glucose-6P => ribulose-5P (M00006)
Glycolysis (Embden-Meyerhof pathway), glucose => pyruvate (M00001)
Pentose phosphate pathway, non-oxidative phase, fructose-6P => ribose-5P (M00007)
Citrate cycle (TCA cycle, Krebs cycle) (M00009)
Glycine cleavage system (M00621)
Phosphate acetyltransferase-acetate kinase pathway, acetyl-CoA => acetate (M00579)
CAM (Crassulacean acid metabolism), dark (M00168)
Pyruvate oxidation, pyruvate => acetyl-CoA (M00307)
CAM (Crassulacean acid metabolism), light (M00169)
